Path2Models BMID000000140398: Ubiquinone and other terpenoid-quinone biosynthesis
Organism: Spirochaeta thermophila (strain ATCC 49972 / DSM 6192 / RI 19.B1)
5 reactions and 3 genes.
The model assigns no subsystems; reactions are grouped by the KEGG pathway of their KEGG reaction, so a group may be only a fragment of its pathway. Arrows are two-way because the pipeline did not curate directions.

1. 2-polyprenylphenol,NADPH:oxygen oxidoreductase (6-hydroxylating) (MNXR18370_i)
   H2O + NADP(+) + 2-Polyprenyl-6-hydroxyphenol <=> H(+) + dioxygen + 2-Polyprenylphenol + NADPH  (intracellular)
   Genes: STHERM_c07270

2. R04987 (MNXR15867_i), EC 1.14.13.-
   3-(all-trans-octaprenyl)benzene-1,2-diol + H2O + NADP(+) <=> H(+) + 2-octaprenylphenol + dioxygen + NADPH  (intracellular)
   Genes: STHERM_c07270

3. all-trans-polyprenyl diphosphate:1,4-dihydroxy-2-naphthoate polyprenyltransferase (MNXR59899_i), EC 2.5.1.74
   1,4-dihydroxy-2-naphthoate + all-trans-Octaprenyl diphosphate <=> diphosphate(3-) + CO(2) + 2-Demethylmenaquinone  (intracellular)
   Genes: STHERM_c19810

4. R06858 (MNXR60301_i), EC 2.5.1.-
   1,4-dihydroxy-2-naphthoate + Phytyl diphosphate <=> diphosphate(3-) + CO(2) + demethylphylloquinone  (intracellular)
   Genes: STHERM_c19810

5. L-tyrosine:2-oxoglutarate aminotransferase (MNXR32524_i), EC 2.6.1.1, 2.6.1.5, 2.6.1.57, 2.6.1.9
   2-oxoglutarate + L-tyrosine zwitterion <=> 3-(4-hydroxyphenyl)pyruvate + L-glutamate  (intracellular)
   Genes: STHERM_c13430